One subsystem of GCF_000203855.3_ASM20385v3_genomic (zimmmermann-kogadeeva-group/GEMsembler), a genome-scale metabolic model of an organism or community that the file does not name: 12 reactions and 11 genes.

1. Acetyl-CoA carbon-dioxide ligase, EC 2.1.3.15
   Acetyl-CoA + carboxybiotin => Malonyl-CoA + BIOT  (cytosol)
   Genes: NC_004567.2_1530521_1531228 and (NC_004567.2_1529746_1530510 or NC_004567.2_564959_565780) and NC_004567.2_563661_564989

2. Malonyl-CoA:[acyl-carrier-protein] S-malonyltransferase, EC 2.3.1.85, 2.3.1.86
   Malonyl-CoA + ACP => CoA + Malonyl-acyl-carrierprotein-  (cytosol)
   Genes: NC_004567.2_2655134_2654364 or NC_004567.2_1821907_1820633

3. Octanoyl-[acyl-carrier protein]:malonyl-[acyl-carrier-protein] C-acyltransferase (decarboxylating), EC 2.3.1.179, 2.3.1.41
   H+ + Octanoyl-ACP + Malonyl-acyl-carrierprotein- => CO2 + 3-oxodecanoyl-acp + ACP  (cytosol)
   Genes: NC_004567.2_2655134_2654364 or NC_004567.2_1821907_1820633 or NC_004567.2_1526217_1527431 or NC_004567.2_562305_563258 or NC_004567.2_1523292_1524227

4. acetyl-CoA:[acyl-carrier-protein] S-acetyltransferase, EC 2.3.1.38
   Acetyl-CoA + ACP <=> CoA + Acetyl-ACP  (cytosol)
   Genes: (NC_004567.2_540668_547627 and NC_004567.2_544766_550726 and (NC_004567.2_2655134_2654364 or NC_004567.2_1821907_1820633)) or NC_004567.2_562305_563258 or NC_004567.2_1523292_1524227

5. Acyl-[acyl-carrier-protein]:malonyl-[acyl-carrier-protein] C-acyltransferase (decarboxylating), EC 2.3.1.179, 2.3.1.41
   H+ + Malonyl-acyl-carrierprotein- + Acetyl-ACP => CO2 + Acetoacetyl-ACP + ACP  (cytosol)
   Genes: NC_004567.2_2655134_2654364 or NC_004567.2_1821907_1820633 or NC_004567.2_1526217_1527431 or NC_004567.2_562305_563258 or NC_004567.2_1523292_1524227

6. Tetradecanoyl-[acyl-carrier protein]:malonyl-[acyl-carrier-protein] C-acyltransferase (decarboxylating), EC 2.3.1.179, 2.3.1.41
   H+ + Myristoyl-ACP + Malonyl-acyl-carrierprotein- => CO2 + 3-oxohexadecanoyl-acp + ACP  (cytosol)
   Genes: NC_004567.2_2655134_2654364 or NC_004567.2_1821907_1820633 or NC_004567.2_1526217_1527431 or NC_004567.2_562305_563258 or NC_004567.2_1523292_1524227

7. dodecanoyl-[acyl-carrier-protein]:malonyl-[acyl-carrier-protein] C-acyltransferase (decarboxylating), EC 2.3.1.179, 2.3.1.41
   H+ + Dodecanoyl-ACP + Malonyl-acyl-carrierprotein- => CO2 + 3-oxotetradecanoyl-acp + ACP  (cytosol)
   Genes: NC_004567.2_2655134_2654364 or NC_004567.2_1821907_1820633 or NC_004567.2_1526217_1527431 or NC_004567.2_562305_563258 or NC_004567.2_1523292_1524227

8. butyryl-[acyl-carrier protein]:malonyl-[acyl-carrier-protein] C-acyltransferase (decarboxylating), EC 2.3.1.179, 2.3.1.41
   H+ + Butyryl-ACP + Malonyl-acyl-carrierprotein- => CO2 + 3-Oxohexanoyl-[acp] + ACP  (cytosol)
   Genes: NC_004567.2_2655134_2654364 or NC_004567.2_1821907_1820633 or NC_004567.2_1526217_1527431 or NC_004567.2_562305_563258 or NC_004567.2_1523292_1524227

9. Decanoyl-[acyl-carrier protein]:malonyl-[acyl-carrier-protein] C-acyltransferase (decarboxylating), EC 2.3.1.179, 2.3.1.41
   H+ + Decanoyl-ACP + Malonyl-acyl-carrierprotein- => CO2 + 3-oxododecanoyl-acp + ACP  (cytosol)
   Genes: NC_004567.2_2655134_2654364 or NC_004567.2_1821907_1820633 or NC_004567.2_1526217_1527431 or NC_004567.2_562305_563258 or NC_004567.2_1523292_1524227

10. hexanoyl-[acyl-carrier protein]:malonyl-[acyl-carrier-protein] C-acyltransferase (decarboxylating), EC 2.3.1.179, 2.3.1.41
   H+ + Hexanoyl-ACP + Malonyl-acyl-carrierprotein- => CO2 + 3-oxooctanoyl-acp + ACP  (cytosol)
   Genes: NC_004567.2_2655134_2654364 or NC_004567.2_1821907_1820633 or NC_004567.2_1526217_1527431 or NC_004567.2_562305_563258 or NC_004567.2_1523292_1524227

11. beta-ketoacyl-ACP synthase (2), EC 2.3.1.180
   H+ + Acetyl-CoA + Malonyl-acyl-carrierprotein- => CO2 + CoA + Acetoacetyl-ACP  (cytosol)
   Genes: NC_004567.2_562305_563258 or NC_004567.2_1523292_1524227

12. Acetyl-CoA:carbon-dioxide ligase (ADP-forming), EC 2.1.3.15
   Acetyl-CoA + Carboxybiotin-carboxyl-carrier protein => Malonyl-CoA + Holo-[carboxylase]  (cytosol)
   Genes: NC_004567.2_1530521_1531228 and (NC_004567.2_1529746_1530510 or NC_004567.2_564959_565780) and NC_004567.2_563661_564989

Subsystem: fatty acid biosynthesis initiation I